Valine, leucine, and isoleucine metabolism in Staphylococcus aureus M0273
Subsystem of AGORA2 Staphylococcus aureus M0273, a genome-scale metabolic model of Staphylococcus aureus M0273, version 2.01. It holds 33 reactions and 26 genes.

- 2-methylbutanoyl-CoA(4-) + dihydrolipoamide <=> S-(2-Methylbutanoyl)-dihydrolipoamide + CoA in the cytosol. (S)-2-methylbutanoyl-CoA:enzyme N6-(dihydrolipoyl)lysine S-(2-methylbutanoyl)transferase (EC 2.3.1.168), encoded by B958_RS15610.
- dihydrolipoamide + Isovaleryl-CoA <=> S-(2-Methylbutanoyl)-dihydrolipoamide + CoA in the cytosol. 3-methylbutanoyl-CoA:enzyme N6-(dihydrolipoyl)lysine (EC 2.3.1.168), encoded by B958_RS15610.
- 2-Methyl-1-hydroxybutyl-TPP + lipoamide <=> S-(2-Methylbutanoyl)-dihydrolipoamide + Thiamine diphosphate in the cytosol. LPAMMBT2 (EC 1.2.4.4), encoded by B958_RS15615 and B958_RS15620.
- 3-methyl-2-oxobutanoate + H+ + Thiamine diphosphate => 2-Methyl-1-hydroxypropyl-TPP + CO2 in the cytosol. Branched-chain alpha-keto acid dehydrogenase, E1 component, beta subunit (EC 1.2.4.4), encoded by B958_RS15620 and B958_RS15615.
- 2-Methyl-1-hydroxypropyl-TPP + lipoamide <=> S-(2-Methylpropanoyl)-dihydrolipoamide + Thiamine diphosphate in the cytosol. LPAMMPT (EC 1.2.4.4), encoded by B958_RS15620 and B958_RS15615.
- dihydrolipoamide + isobutyryl-CoA(4-) <=> S-(2-Methylpropanoyl)-dihydrolipoamide + CoA in the cytosol. 2-methylpropanoyl-coa[c]:enzyme N6-(dihydrolipoyl)lysine (EC 2.3.1.168), encoded by B958_RS15610.
- 3-methyl-2-oxopentanoate + H+ + Thiamine diphosphate => 2-Methyl-1-hydroxybutyl-TPP + CO2 in the cytosol. 3 methyl 2 oxopentanoate decarboxylase (EC 1.2.4.4), encoded by B958_RS15615 and B958_RS15620.
- 4-methyl-2-oxopentanoate + H+ + Thiamine diphosphate => 3-Methyl-1-hydroxybutyl-TPP + CO2 in the cytosol. 4-methyl-2-oxopentanoate decarboxylase (EC 1.2.4.4), encoded by B958_RS15620 and B958_RS15615.
- 3-Methyl-1-hydroxybutyl-TPP + lipoamide <=> S-(3-Methylbutanoyl)-dihydrolipoamide + Thiamine diphosphate in the cytosol. LPAMMBT (EC 1.2.4.4), encoded by B958_RS15620 and B958_RS15615.
- 2-Oxobutanoate + Hydroxy ethyl Thiamin diphosphate <=> (S)-2-Aceto-2-hydroxybutanoate + Thiamine diphosphate in the cytosol. (S)-2-Aceto-2-hydroxybutanoate pyruvate-lyase (carboxylating) (EC 2.2.1.6), encoded by 1224925.3.174_6.peg or 1224925.3.175_7.peg.
- (S)-2-Aceto-2-hydroxybutanoate <=> (R)-3-Hydroxy-3-methyl-2-oxopentanoate in the cytosol. (S)-2-Aceto-2-hydroxybutanoate isomerase (EC 1.1.1.86, 5.4.99.3), encoded by B958_RS04890.
- (R)-2,3-Dihydroxy-3-methylpentanoate + NADP+ <=> (R)-3-Hydroxy-3-methyl-2-oxopentanoate + H+ + NADPH in the cytosol. (R)-2,3-Dihydroxy-3-methylpentanoate:NADP+ oxidoreductase (EC 1.1.1.86), encoded by B958_RS04890.
- (S)-2-Aceto-2-hydroxybutanoate + H+ + NADPH <=> (R)-2,3-Dihydroxy-3-methylpentanoate + NADP+ in the cytosol. ketol-acid reductoisomerase (2-Acetolactate) (EC 1.1.1.86), encoded by 1224925.3.176.peg.
- (R)-2,3-Dihydroxy-3-methylpentanoate => 3-methyl-2-oxopentanoate + H2O in the cytosol. Dihydroxy-acid dehydratase (2,3-dihydroxy-3-methylpentanoate) (EC 4.2.1.9), encoded by 1224925.3.173.peg.
- 2-Oxoglutarate + L-isoleucine <=> 3-methyl-2-oxopentanoate + L-glutamate in the cytosol. Isoleucine Transaminase (EC 2.6.1.42), encoded by 1224925.3.1344_18.peg.
- 2-Oxoglutarate + L-leucine <=> 4-methyl-2-oxopentanoate + L-glutamate in the cytosol. Leucine Transaminase (EC 2.6.1.42, 2.6.1.6, 2.6.1.67), encoded by 1224925.3.1344_18.peg.
- 2-Oxoglutarate + L-valine <=> 3-methyl-2-oxobutanoate + L-glutamate in the cytosol. Valine Transaminase (EC 2.6.1.42, 2.6.1.6), encoded by 1224925.3.1344_18.peg.
- 3-Carboxy-3-hydroxy-4-methylpentanoate + CoA + H+ <=> 3-methyl-2-oxobutanoate + Acetyl-CoA + H2O in the cytosol. 3-methyl-2-oxobutanoate synthase (EC 2.3.3.13, 4.1.3.12), encoded by 1224925.3.177.peg.
- H+ + Pyruvate + Thiamine diphosphate => CO2 + Hydroxy ethyl Thiamin diphosphate in the cytosol. pyruvatethiamin diphosphate acetaldehydetransferase (EC 2.2.1.6), encoded by B958_RS09015 or (B958_RS04880 and B958_RS04885) or B958_RS05660 or (B958_RS13275 and B958_RS13280).
- (S)-2-Acetolactate + Thiamine diphosphate <=> Hydroxy ethyl Thiamin diphosphate + Pyruvate in the cytosol. 2-Acetolactate pyruvate-lyase (carboxylating) (EC 2.2.1.6), encoded by 1224925.3.174_6.peg or 1224925.3.175_7.peg.
- S-Acetyldihydrolipoamide + Thiamine diphosphate => Hydroxy ethyl Thiamin diphosphate + lipoamide in the cytosol. Lipoamide synthase (EC 1.2.4.1), encoded by B958_RS13275 and B958_RS13280.
- 2 2-methylbutanoyl-CoA(4-) + O2 => 2 2-methylcrotonoyl-CoA(4-) + 2 H2O in the cytosol. (S)-2-methylbutanoyl-CoA:oxygen 2,3-oxidoreductase (EC 1.3.8.1), encoded by B958_RS06025 or B958_RS08950.
- (R)-2,3-Dihydroxy-3-methylbutanoate => 3-methyl-2-oxobutanoate + H2O in the cytosol. dihydroxy-acid dehydratase (2,3-dihydroxy-3-methylbutanoate) (EC 4.2.1.9), encoded by 1224925.3.173.peg.
- 3-hydroxy-2-methylpropanoate + NAD+ => 2-methyl-3-oxopropanoate + H+ + NADH in the cytosol. 3 hydroxyisobutyrate dehydrogenase (EC 1.1.1.31), encoded by B958_RS09230 or B958_RS06330.
- D-erythro-3-Methylmalate + NAD+ => 2-Oxobutanoate + CO2 + NADH in the cytosol. (2R,3S)-3-methylmalate:NAD+ oxidoreductase, encoded by 1224925.3.178.peg.
- 3-Carboxy-2-hydroxy-4-methylpentanoate + NAD+ <=> 3-Carboxy-4-methyl-2-oxopentanoate + H+ + NADH in the cytosol. 3-isopropylmalate dehydrogenase (EC 1.1.1.85), encoded by 1224925.3.178.peg.
- 3-Carboxy-4-methyl-2-oxopentanoate + H+ => 4-methyl-2-oxopentanoate + CO2 in the cytosol. 2-Oxo-4-methyl-3-carboxypentanoate decarboxylation (EC 1.1.1.85), no gene assigned.
- 3-Carboxy-2-hydroxy-4-methylpentanoate <=> 2-Isopropylmaleate + H2O in the cytosol. 3-isopropylmalate dehydratase (EC 4.2.1.33), encoded by 1224925.3.179_15.peg or 1224925.3.180_16.peg.
- 2-Isopropylmaleate + H2O <=> 3-Carboxy-3-hydroxy-4-methylpentanoate in the cytosol. 2-isopropylmalate hydratase (EC 4.2.1.33), encoded by 1224925.3.179_15.peg or 1224925.3.180_16.peg.
- (R)-2,3-Dihydroxy-3-methylbutanoate + NADP+ <=> (S)-2-Acetolactate + H+ + NADPH in the cytosol. ketol-acid reductoisomerase (2,3-dihydroxy-3-methylbutanoate) (EC 1.1.1.86), encoded by 1224925.3.176.peg.
- (S)-2-Acetolactate <=> 2-Oxo-3-hydroxyisovalerate in the cytosol. (S)-2-Acetolactate isomerase (EC 5.4.99.3, 1.1.1.86), encoded by 1224925.3.176.peg.
- (R)-2,3-Dihydroxy-3-methylbutanoate + NADP+ <=> 2-Oxo-3-hydroxyisovalerate + H+ + NADPH in the cytosol. ketol-acid reductoisomerase (2,3-dihydroxy-3-methylbutanoate) (EC 1.1.1.86), encoded by 1224925.3.176.peg.
- 2-methylacetoacetyl-CoA(4-) + CoA => Acetyl-CoA + Propanoyl-CoA in the cytosol. 2-Methylacetyl-CoA thiolase (EC 2.3.1.16), encoded by B958_RS10840 or B958_RS09225 or B958_RS09825.

Genes: B958_RS04890, B958_RS15610, B958_RS15620, B958_RS15615, 1224925.3.177.peg, 1224925.3.174_6.peg, 1224925.3.175_7.peg, B958_RS09015, B958_RS04880, B958_RS04885, B958_RS05660, B958_RS13275, B958_RS13280, B958_RS06025, B958_RS08950, 1224925.3.176.peg, 1224925.3.173.peg, B958_RS09230, B958_RS06330, 1224925.3.1344_18.peg, 1224925.3.178.peg, 1224925.3.179_15.peg, 1224925.3.180_16.peg, B958_RS10840, B958_RS09225, B958_RS09825